MetaCyc:pentose phosphate pathway (non-oxidative branch) I in an organism or community that the file does not name
Subsystem of Model Exported from COBRA Toolbox (emilpaulitz/PCM), a genome-scale metabolic model of an organism or community that the file does not name. It holds 3 reactions and 4 genes.

reaction | equation | compartment | EC | gene rule | PMID
D-Ribulose-5-phosphate 3-epimerase | Ribulose 5-phosphate ⇌ Xylulose 5-phosphate | chloroplast | 5.1.3.1 | ATN13_5G60290 | -
D-Fructose 6-phosphate:D-glyceraldehyde-3-phosphate glycolaldehyde transferase | D-Fructose 6-phosphate + Glyceraldehyde 3-phosphate ⇌ 2 H+, proton + Xylulose 5-phosphate + Erythrose 4-phosphate | chloroplast | 2.2.1.1 | ATN13_2G44400 or ATN13_3G55910 | -
sedoheptulose-7-phosphate:D-glyceraldehyde-3-phosphate glyceronetransferase | 2 H+, proton + Glyceraldehyde 3-phosphate + Sedoheptulose 7-phosphate ⇌ D-Fructose 6-phosphate + Erythrose 4-phosphate | chloroplast | 2.2.1.2 | ATN13_5G21230 | -